Luo2022 - iLJ1162-genome-scale metabolic network Shewanella oneidensis MR-1 (matthew169169/aivc): pyruvate fermentation to acetate and lactate I
Organism: Shewanella oneidensis MR-1
3 reactions and 5 genes.
The model file names no subsystems; reactions are grouped by the subsystem or pathway that their identifiers have in BiGG, VMH, KEGG or MetaCyc, so a group may be only a fragment of its pathway.

1. pyruvate:NAD+ 2-oxidoreductase (CoA-acetylating), EC 2.3.1.12
   NAD + CoA + Pyruvate → NADH + CO2 + Acetyl-CoA  (cytosol)
   Genes: G_SO_2339 and G_SO_2340 and G_SO_0424

2. pyruvate:NAD+ 2-oxidoreductase (CoA-acetylating), EC 2.3.1.12
   NAD + CoA + Pyruvate → NADH + CO2 + Acetyl-CoA  (cytosol)
   Genes: G_SO_0426

3. pyruvate:NAD+ 2-oxidoreductase (CoA-acetylating), EC 2.3.1.12
   NAD + CoA + Pyruvate → NADH + CO2 + Acetyl-CoA  (cytosol)
   Genes: G_SO_2341

Genes: G_SO_2339, G_SO_2340, G_SO_0424, G_SO_0426, G_SO_2341